Biosynthesis of unsaturated fatty acids - Dechloromonas sp. TW-R-39-2
KEGG pathway dech01040
Organism: Dechloromonas sp. TW-R-39-2 (Prokaryotes > Bacteria > Betaproteobacteria > Dechloromonas)
The steps and any description are KEGG's general ones. This genome's genes are matched to them by orthology.
Class: Metabolism > Lipid metabolism

## Reactions
* Palmitoyl-CoA => Hexadecanoic acid. Palmitoyl-CoA + H2O <=> CoA + Hexadecanoic acid (R01274, EC 3.1.2.2, 3.1.2.-). Catalysed by acyl-CoA thioesterase I: GBK02_08935; acyl-CoA thioesterase: GBK02_03985.
